One subsystem of KBase model GCF_000183385.1, a genome-scale metabolic model of Mycoplasmopsis bovis PG45: 4 reactions.
The model file names no subsystems; reactions are grouped by the subsystem or pathway that their identifiers have in BiGG, VMH, KEGG or MetaCyc, so a group may be only a fragment of its pathway.

reaction | equation | compartment | EC | gene rule | PMID
fatty-acid--CoA ligase (tetradecenoate), peroxisomal | PPi + AMP + Tetradecenoyl-CoA => ATP + CoA + tetradecenoate | cytosol | - | - | -
fatty-acyl-ACP synthase (n-C14:1ACP), mitochondrial | 3 H2O + 3 NADP + CO2 + ACP + Tetradecenoyl-ACP => 3 NADPH + O2 + 2 H+ + Dodecanoyl-ACP + Malonyl-acyl-carrierprotein- | cytosol | - | - | -
FabH | CoA + CO2 + Acetoacetyl-ACP => Acetyl-CoA + Malonyl-acyl-carrierprotein- | cytosol | 2.3.1.180 | - | -
Myristicoyl-CoA desaturase (n-C14:0CoA -> n-C14:1CoA) | 2 H2O + NADP + Tetradecenoyl-CoA => NADPH + O2 + 2 H+ + Myristoyl-CoA | cytosol | - | - | -

Subsystem: Fatty acid biosynthesis